One subsystem of Parabacteroides distasonis ATCC 8503 (maitevs/proyecto_redes), a genome-scale metabolic model of Parabacteroides distasonis ATCC 8503: 21 reactions and 13 genes.
The model file names no subsystems; reactions are grouped by the subsystem or pathway that their identifiers have in BiGG, VMH, KEGG or MetaCyc, so a group may be only a fragment of its pathway.

1. 3-isopropylmalate dehydrogenase (EC 1.1.1.85)
   3-Carboxy-2-hydroxy-4-methylpentanoate + Nicotinamide adenine dinucleotide <-> 3-Carboxy-4-methyl-2-oxopentanoate + Proton + Nicotinamide adenine dinucleotide - reduced  (cytosol)
   Genes: 435591_13_2042_peg

2. 2-Oxo-4-methyl-3-carboxypentanoate decarboxylation, EC 1.1.1.85
   3-Carboxy-4-methyl-2-oxopentanoate + Proton -> 4-methyl-2-oxopentanoate + Carbon dioxide  (cytosol)

3. Leucine Transaminase, EC 2.6.1.42, 2.6.1.6, 2.6.1.67
   2-Oxoglutarate + L-leucine <-> 4-methyl-2-oxopentanoate + L-glutamate  (cytosol)
   Genes: 435591_13_1768_18_peg

4. Isoleucine Transaminase, EC 2.6.1.42
   2-Oxoglutarate + L-isoleucine <-> 3-methyl-2-oxopentanoate + L-glutamate  (cytosol)
   Genes: 435591_13_1768_18_peg

5. Valine Transaminase, EC 2.6.1.42, 2.6.1.6
   2-Oxoglutarate + L-valine <-> 3-methyl-2-oxobutanoate + L-glutamate  (cytosol)
   Genes: 435591_13_1768_18_peg

6. 3-methyl-2-oxobutanoate synthase
   3-Carboxy-3-hydroxy-4-methylpentanoate + Coenzyme A + Proton <-> 3-methyl-2-oxobutanoate + Acetyl-CoA + Water  (cytosol)
   Genes: 435591_13_2048_peg

7. Citramalate synthase
   Acetyl-CoA + Water + Pyruvate -> (R)-2-Methylmalate + Coenzyme A + Proton  (cytosol)
   Genes: 435591_13_2045_peg

8. 3-isopropylmalate dehydratase, EC 4.2.1.33
   3-Carboxy-2-hydroxy-4-methylpentanoate <-> 2-Isopropylmaleate + Water  (cytosol)
   Genes: 435591_13_2046_16_peg or 435591_13_2047_15_peg

9. 2-isopropylmalate hydratase, EC 4.2.1.33
   2-Isopropylmaleate + Water <-> 3-Carboxy-3-hydroxy-4-methylpentanoate  (cytosol)
   Genes: 435591_13_2046_16_peg or 435591_13_2047_15_peg

10. Ketol-acid reductoisomerase (2,3-dihydroxy-3-methylbutanoate), EC 1.1.1.383, 1.1.1.86
   (R)-2,3-Dihydroxy-3-methylbutanoate + Nicotinamide adenine dinucleotide phosphate <-> (S)-2-Acetolactate + Proton + Nicotinamide adenine dinucleotide phosphate - reduced  (cytosol)
   Genes: 435591_13_2053_peg

11. (S)-2-Acetolactate isomerase
   (S)-2-Acetolactate <-> 2-Oxo-3-hydroxyisovalerate  (cytosol)
   Genes: 435591_13_2053_peg

12. Ketol-acid reductoisomerase (2,3-dihydroxy-3-methylbutanoate)
   (R)-2,3-Dihydroxy-3-methylbutanoate + Nicotinamide adenine dinucleotide phosphate <-> 2-Oxo-3-hydroxyisovalerate + Proton + Nicotinamide adenine dinucleotide phosphate - reduced  (cytosol)
   Genes: 435591_13_2053_peg

13. Dihydroxy-acid dehydratase (2,3-dihydroxy-3-methylbutanoate), EC 4.2.1.9
   (R)-2,3-Dihydroxy-3-methylbutanoate -> 3-methyl-2-oxobutanoate + Water  (cytosol)
   Genes: 435591_13_165_peg or 435591_13_2057_peg

14. L-Threonine Deaminase, EC 4.3.1.19
   L-threonine -> 2-Oxobutanoate + Ammonium  (cytosol)
   Genes: 435591_13_1965_1_peg

15. (S)-2-Aceto-2-hydroxybutanoate pyruvate-lyase (carboxylating)
   2-Oxobutanoate + Hydroxy ethyl Thiamin diphosphate <-> (S)-2-Aceto-2-hydroxybutanoate + Thiamine diphosphate  (cytosol)
   Genes: 435591_13_2055_7_peg or 435591_13_2056_6_peg

16. (S)-2-Aceto-2-hydroxybutanoate isomerase
   (S)-2-Aceto-2-hydroxybutanoate <-> (R)-3-Hydroxy-3-methyl-2-oxopentanoate  (cytosol)
   Genes: 435591_18_peg_2101

17. (R)-2,3-Dihydroxy-3-methylpentanoate:NADP+ oxidoreductase
   (R)-2,3-Dihydroxy-3-methylpentanoate + Nicotinamide adenine dinucleotide phosphate <-> (R)-3-Hydroxy-3-methyl-2-oxopentanoate + Proton + Nicotinamide adenine dinucleotide phosphate - reduced  (cytosol)
   Genes: 435591_18_peg_2101

18. Ketol-acid reductoisomerase (2-Acetolactate), EC 1.1.1.86
   (S)-2-Aceto-2-hydroxybutanoate + Proton + Nicotinamide adenine dinucleotide phosphate - reduced <-> (R)-2,3-Dihydroxy-3-methylpentanoate + Nicotinamide adenine dinucleotide phosphate  (cytosol)
   Genes: 435591_13_2053_peg

19. Dihydroxy-acid dehydratase (2,3-dihydroxy-3-methylpentanoate), EC 4.2.1.9
   (R)-2,3-Dihydroxy-3-methylpentanoate -> 3-methyl-2-oxopentanoate + Water  (cytosol)
   Genes: 435591_13_165_peg or 435591_13_2057_peg

20. Valine oxidation by gut bacteria
   4 Water + 5 L-valine -> Carbon dioxide + Proton + 6 Isobutyrate, 2-Methylpropanoate + 5 Ammonium  (cytosol)

21. Leucine oxidation by gut bacteria
   2 Water + 3 L-leucine -> Carbon dioxide + 2 Isocaproate + Isopentanoate + 3 Ammonium  (cytosol)

Subsystem: Valine, leucine, and isoleucine metabolism